Protein export - Streptococcus dysgalactiae subsp. equisimilis GGS_124
KEGG pathway sds03060
Organism: Streptococcus dysgalactiae subsp. equisimilis GGS_124 (Prokaryotes > Bacteria > Bacilli > Streptococcus)
Projected from a reference pathway through KEGG orthologs, so not all of it need apply to this organism.
Class: Genetic Information Processing > Folding, sorting and degradation

The protein export is the active transport of proteins from the cytoplasm to the exterior of the cell, or to the periplasmic compartment in Gram-negative bacteria. The sec dependent pathway is the general protein export system that transports newly synthesized proteins into or across the cell membrane. The translocation channel is formed from a conserved trimeric membrane protein complex, called the Sec61/SecY complex. The twin-arginine translocation (Tat) pathway is another protein transport system that transports folded proteins in bacteria, archaea, and chloroplasts. Many Tat systems comprise three functionally different membrane proteins, TatA, TatB, and TatC, but TatA and TatE seem to have overlapping functions, with TatA having by far the more important role.

Genes:
* secY (SDEG_0091): protein translocase subunit [K03076]
* secE (SDEG_2031): preprotein translocase subunit [K03073]
* secG (SDEG_0537): translocase [K03075]
* yajC (SDEG_0240): protein translocase subunit [K03210]
* SDEG_0407: OxaA-like protein precursor [K03217]
* SDEG_1962: membrane protein oxaA 1 precursor [K03217]
* secA (SDEG_1868): translocase [K03070; EC 7.4.2.8]
* ffh (SDEG_0960): signal recognition particle subunit [K03106; EC 3.6.5.4]
* ftzY (SDEG_0579): putative cell division protein [K03110]
* sipC (SDEG_1093): signal peptidase I [K03100; EC 3.4.21.89]
* SDEG_1780: signal peptidase I [K03100; EC 3.4.21.89]
* spi (SDEG_1893): truncated signal peptidase I [K03100; EC 3.4.21.89]
* lsp (SDEG_0790): lipoprotein signal peptidase [K03101; EC 3.4.23.36]
